iMS837_modified (MSBIDynamics/SE7942_beta_hydroxyaspartate_GEM): Lipopolysaccharide/O-antigen Biosynthesis
Organism: Synechococcus elongatus PCC 7942 = FACHB-805
12 reactions and 21 genes.
The model file names no subsystems; reactions are grouped by the subsystem or pathway that their identifiers have in BiGG, VMH, KEGG or MetaCyc, so a group may be only a fragment of its pathway.

- (3R)-3-Hydroxypalmitoyl-[acyl-carrier protein] + UDP-N-acetyl-D-glucosamine → Acyl-carrier protein + UDP-3-O-(3-hydroxyhexadecanoyl)-N-acetylglucosamine in the cytosol. UDP-N-acetylglucosamine acyltransferase (Synechococcus elongatus 7942), encoded by Synpcc7942_0931 or Synpcc7942_2371.
- H2O + UDP-3-O-(3-hydroxyhexadecanoyl)-N-acetylglucosamine → Acetate + UDP-3-O-(3-hydroxyhexadecanoyl)-D-glucosamine in the cytosol. UDP-3-O-acetylglucosamine deacetylase (Synechococcus elongatus 7942), encoded by Synpcc7942_0929.
- (3R)-3-Hydroxypalmitoyl-[acyl-carrier protein] + UDP-3-O-(3-hydroxyhexadecanoyl)-D-glucosamine → Acyl-carrier protein + H+ + UDP-2,3-bis(3-hydroxyhexadecanoyl)glucosamine in the cytosol. UDP-3-O-(3-hydroxypalmitoyl)glucosamine acyltransferase (Synechococcus elongatus 7942), encoded by Synpcc7942_1449.
- 2,3-Bis(3-hydroxyhexadecanoyl)-beta-D-glucosaminyl 1-phosphate + UDP-2,3-bis(3-hydroxyhexadecanoyl)glucosamine → H+ + Lipid A Disaccharide (cyanobacterial) + UDP in the cytosol. Lipid A disaccaride synthase (Synechococcus elongatus 7942), encoded by Synpcc7942_0932 and Synpcc7942_1378.
- H2O + UDP-2,3-bis(3-hydroxyhexadecanoyl)glucosamine → 2 H+ + 2,3-Bis(3-hydroxyhexadecanoyl)-beta-D-glucosaminyl 1-phosphate + UMP in the cytosol. UDP-sugar hydrolase (Synechococcus elongatus 7942), no gene assigned.
- UDP-N-acetyl-D-mannosamine + Undecaprenyl diphospho N-acetyl-glucosamine → H+ + UDP + Undecaprenyl-diphospho-N-acetylglucosamine-N-acetylmannosamine in the cytosol. UDP-N-acetyl-D-mannosamine transferase, encoded by Synpcc7942_1651.
- 0.3128 GDP-L-fucose + 0.0865 KDO-lipid IV A (Synechococcus elongatus 7942) + 0.0558 Undecaprenyl-diphospho-N-acetylglucosamine-N-acetylmannosamine → 0.3128 GDP + Inner core oligosaccharide lipid A (Synechococcus elongatus 7942) + 0.0558 di-trans,poly-cis-Undecaprenyl diphosphate + 16 H+ in the cytosol. Inner core lipid A biosynthesis, encoded by Synpcc7942_2339 and Synpcc7942_1884 and Synpcc7942_2025 and Synpcc7942_2026 and Synpcc7942_2027 and Synpcc7942_2028.
- ATP [cytosol] + H2O [cytosol] + Inner core oligosaccharide lipid A (Synechococcus elongatus 7942) [cytosol] → ADP [cytosol] + H+ [cytosol] + Inner core oligosaccharide lipid A (Synechococcus elongatus 7942) [periplasm] + Orthophosphate [cytosol]. Inner core lipid A transport (periplasm), encoded by Synpcc7942_0082.
- Inner core oligosaccharide lipid A (Synechococcus elongatus 7942) + O-antigen oligosaccharide (Synechococcus elongatus 7942) → O-antigen bound to core oligosaccharide lipid A (Synechococcus elongatus 7942) + H2O in the periplasm. O-antigen ligation (periplasm), encoded by Synpcc7942_1244 and Synpcc7942_1126.
- ATP [cytosol] + O-antigen bound to core oligosaccharide lipid A (Synechococcus elongatus 7942) [periplasm] + H2O [cytosol] → ADP [cytosol] + O-antigen bound to core oligosaccharide lipid A (Synechococcus elongatus 7942) [extracellular] + H+ [cytosol] + Orthophosphate [cytosol]. O-antigen LPS transport (extracellular), no gene assigned.
- 2.2481 GDP-mannose + 0.0999 UDP-glucose + 0.2775 UDP-D-galactose → 2.2481 GDP + 28.6255 H+ + O-antigen oligosaccharide (Synechococcus elongatus 7942) + 0.3774 UDP in the cytosol. O-antigen synthesis (Synechococcus elongatus 7942), encoded by Synpcc7942_0281 and Synpcc7942_1901 and Synpcc7942_1902 and Synpcc7942_1903 and Synpcc7942_1887.
- ATP [cytosol] + H2O [cytosol] + O-antigen oligosaccharide (Synechococcus elongatus 7942) [cytosol] → ADP [cytosol] + H+ [cytosol] + O-antigen oligosaccharide (Synechococcus elongatus 7942) [periplasm] + Orthophosphate [cytosol]. O-antigen transport (periplasm), encoded by Synpcc7942_1244 and Synpcc7942_1126.

Genes: Synpcc7942_1449, Synpcc7942_0932, Synpcc7942_1378, Synpcc7942_0929, Synpcc7942_0931, Synpcc7942_2371, Synpcc7942_1651, Synpcc7942_2339, Synpcc7942_1884, Synpcc7942_2025, Synpcc7942_2026, Synpcc7942_2027, Synpcc7942_2028, Synpcc7942_0082, Synpcc7942_0281, Synpcc7942_1901, Synpcc7942_1902, Synpcc7942_1903, Synpcc7942_1887, Synpcc7942_1244, Synpcc7942_1126